SRR9274703.asm1 (Gibbons-Lab/2021_microbiome_course_data): Reactions with no subsystem
Organism: an organism or community that the file does not name
44 reactions and 32 genes.

reaction | equation | compartment | EC | gene rule | PMID
AALDH: Aryl alcohol dehydrogenase | Nicotinamide adenine dinucleotide - reduced + Phenylacetaldehyde <-> Nicotinamide adenine dinucleotide + Phenylethyl alcohol | cytosol | - | - | -
ADSELR: Phosphoadenylyl selenate reductase  thioredoxin | 3'-Phosphoadenylylselenate + Reduced thioredoxin -> 2 H+ + Adenosine 3',5'-bisphosphate + Selenite + Oxidized thioredoxin | cytosol | - | k141_128_62 or k141_76_77 | -
AHMMPS2: Phosphomethylpyrimidine synthase | 5-amino-1-(5-phospho-D-ribosyl)imidazole + S-Adenosyl-L-methionine -> 4-Amino-2-methyl-5-phosphomethylpyrimidine + Carbon monoxide + 5'-Deoxyadenosine + Formate + H+ + L-Methionine | cytosol | - | k141_22_29 | -
AHMMPDPT: 4-amino-5-hydroxymethyl-2-methylpyrimidine 5-phosphotransferase (ATP) | 4-Amino-2-methyl-5-phosphomethylpyrimidine + ATP -> 2-Methyl-4-amino-5-hydroxymethylpyrimidine diphosphate + ADP + H+ | cytosol | - | - | -
Growth: Biomass reaction | 0.000223 10-Formyltetrahydrofolate + 0.513689 L-Alanine + 0.000223 S-Adenosyl-L-methionine + 0.295792 L-Arginine + 0.241055 L-Asparagine + 0.241055 L-Aspartate + 54.1248 ATP + 0.005205 Calcium + 0.005205 Chloride + 0.000576 Coenzyme A + 0.0001 Co2+ + 0.133508 CTP + 0.000709 Copper + 0.09158 L-Cysteine + 0.026166 DATP + 0.027017 DCTP + 0.027017 DGTP + 0.026166 DTTP + 0.000223 Flavin adenine dinucleotide oxidized + 0.006715 Fe2+ + 0.007808 Iron (Fe3+) + 0.26316 L-Glutamine + 0.26316 L-Glutamate + 0.612638 Glycine + 0.215096 GTP + 48.6015 H2O + 0.094738 L-Histidine + 0.290529 L-Isoleucine + 0.195193 Potassium + 0.450531 L-Leucine + 0.343161 L-Lysine + 0.153686 L-Methionine + 0.008675 Magnesium + 0.000223 5,10-Methylenetetrahydrofolate + 0.000691 Manganese + 0.0001 Menaquinol 8 + 0.001831 Nicotinamide adenine dinucleotide + 0.000447 Nicotinamide adenine dinucleotide phosphate + 0.185265 L-Phenylalanine + 0.221055 L-Proline + 0.000223 Pyridoxal 5'-phosphate + 0.000223 Riboflavin C17H20N4O6 + 0.215792 L-Serine + 0.004338 Sulfate + 0.000223 5,6,7,8-Tetrahydrofolate + 0.000223 Thiamine diphosphate + 0.253687 L-Threonine + 0.056843 L-Tryptophan + 0.137896 L-Tyrosine + 0.1 Undecaprenyl-diphospho-N-acetylmuramoyl-(N-acetylglucosamine)-L-ala-D-glu-meso-2,6-diaminopimeloyl-D-ala-D-ala + 0.144104 UTP + 0.423162 L-Valine + 0.000341 Zinc -> 53.95 ADP + 53.95 H+ + 53.9457 Phosphate + 0.773903 Diphosphate | cytosol | - | - | -
ALCDpp: Alcohol dehydrogenase  forward rxn  ethanol   acetaldehyde | Ethanol + Pyrroloquinoline-quinone -> Acetaldehyde + Reduced pyrroloquinoline-quinone | periplasm | - | - | -
ANSN: Anthranilate synthase (NH3) | Chorismate + Ammonia -> Anthranilate + H2O + Pyruvate | cytosol | - | k141_62_33 and k141_62_34 | -
ACLSa_1: Pyruvate acetaldehydetransferase (decarboxylating) | 2 H+ + Pyruvate + Thiamine diphosphate -> 2-(alpha-Hydroxyethyl)thiamine diphosphate + CO2 | cytosol | - | k141_121_95 and k141_121_96 | -
ACHBS2: 2-aceto-2-hydroxybutanoate synthase | 2-(alpha-Hydroxyethyl)thiamine diphosphate + 2-Oxobutanoate -> (S)-2-Aceto-2-hydroxybutanoate + H+ + Thiamine diphosphate | cytosol | - | k141_121_95 and k141_121_96 | -
ACLSb_1: Acetolactate synthase | 2-(alpha-Hydroxyethyl)thiamine diphosphate + Pyruvate -> (S)-2-Acetolactate + H+ + Thiamine diphosphate | cytosol | - | k141_121_95 and k141_121_96 | -
ALAD_L2: L-alanine dehydrogenase | 2 H+ + Nicotinamide adenine dinucleotide - reduced + Ammonia + Pyruvate -> L-Alanine + H2O + Nicotinamide adenine dinucleotide | cytosol | - | k141_62_143 | -
ASPO5_2: L-aspartate oxidase (deaminating; oxaloacetate) | L-Aspartate + H2O + O2 -> Hydrogen peroxide + H+ + Ammonia + Oxaloacetate | cytosol | - | k141_60_71 | -
CTPS1_2: CTP synthase (NH3) | ATP + Ammonia + UTP -> ADP + CTP + H+ + Phosphate | cytosol | - | k141_85_50 | -
CYSLY3: Cysteine lyase (nadph) | L-Cysteine + H+ + Nicotinamide adenine dinucleotide phosphate - reduced -> L-Alanine + Hydrogen sulfide + Nicotinamide adenine dinucleotide phosphate | cytosol | - | k141_42_175 | -
DHPPDA_2: Diaminohydroxyphosphoribosylaminopyrimidine deaminase | 2 5 Diamino 6 hydroxy 4 5 phosphoribosylamino pyrimidine + H2O -> 5-Amino-6-(5'-phosphoribosylamino)uracil + Ammonia | cytosol | - | k141_70_21 | -
FGFT | N2-Formyl-N1-(5-phospho-D-ribosyl)glycinamide + 2 H+ + 5,6,7,8-Tetrahydrofolate -> N1-(5-Phospho-D-ribosyl)glycinamide + H2O + 5,10-Methenyltetrahydrofolate | cytosol | - | k141_124_60 or k141_42_110 | -
GALM: Aldose 1 epimerase | D-Galactose <-> Alpha D galactose | cytosol | - | k141_47_28 | -
GALK2: Galactokinase | Alpha D galactose + ATP -> ADP + Alpha-D-Galactose 1-phosphate + H+ | cytosol | - | k141_76_18 | -
GLNS_1: Glutamine synthetase | ATP + L-Glutamate + Ammonia -> ADP + L-Glutamine + Phosphate | cytosol | - | k141_147_239 or k141_99_2 | -
GLUTRS_2: Glutamyl tRNA synthetase | ATP + L-Glutamate + TRNA (Glu) -> AMP + L-Glutamyl-tRNA(Glu) + Diphosphate | cytosol | - | k141_39_13 | -
H2CO3D2: Carboxylic acid dissociation | H+ + Bicarbonate <-> Carbonic acid | cytosol | - | none (spontaneous) | -
HISTDa_1: Histidinol dehydrogenase | L-Histidinol + Nicotinamide adenine dinucleotide -> 2 H+ + L-Histidinal + Nicotinamide adenine dinucleotide - reduced | cytosol | - | k141_147_130 | -
HISTDb_1: Histidinal dehydrogenase | H2O + L-Histidinal + Nicotinamide adenine dinucleotide -> H+ + L-Histidine + Nicotinamide adenine dinucleotide - reduced | cytosol | - | k141_147_130 | -
MECDPDH3_syn: 2C-methyl-D-erythritol 2,4 cyclodiphosphate dehydratase (FRDX) | 2-C-methyl-D-erythritol 2,4-cyclodiphosphate + 2 Reduced ferredoxin + H+ -> 2 Oxidized ferredoxin + 1-hydroxy-2-methyl-2-(E)-butenyl 4-diphosphate + H2O | cytosol | - | k141_143_23 | -
NADHPO: NADH peroxidase | Hydrogen peroxide + H+ + Nicotinamide adenine dinucleotide - reduced -> 2 H2O + Nicotinamide adenine dinucleotide | cytosol | 1.11.1.1 | k141_110_37 or (k141_42_53 and k141_42_54) | -
NOX: NADH oxidase | H+ + Nicotinamide adenine dinucleotide - reduced + O2 -> Hydrogen peroxide + Nicotinamide adenine dinucleotide | cytosol | 1.6.3.1, 1.6.3.3 | k141_110_37 | -
PDX5PSa: Pyrodoxine-5-phosphate synthase a | Nicotinamide adenine dinucleotide + O-Phospho-4-hydroxy-L-threonine -> 2-Amino-3-oxo-4-phosphonooxybutyrate + H+ + Nicotinamide adenine dinucleotide - reduced | cytosol | - | k141_147_203 | -
PDX5PSb: Pyrodoxine-5-phosphate synthase b | 2-Amino-3-oxo-4-phosphonooxybutyrate + H+ -> 3-Amino-2-oxopropyl phosphate + CO2 | cytosol | - | - | -
PDX5PSc: Pyrodoxine-5-phosphate synthase c | 3-Amino-2-oxopropyl phosphate + 1-deoxy-D-xylulose 5-phosphate <-> 2 H2O + H+ + Pyridoxine 5'-phosphate + Phosphate | cytosol | - | k141_152_3 | -
PPTHpp: Phosphonate hydrogenase (periplasm) | H2O + Phosphonate -> Hydrogen + Phosphate | periplasm | - | k141_152_34 | -
PREN: Prenyl transferase | Farnesyl diphosphate + 4 Isopentenyl diphosphate -> All-trans-Heptaprenyl diphosphate + 4 Diphosphate | cytosol | - | k141_42_16 | -
TRPS3_1: Tryptophan synthase | C'-(3-Indolyl)-glycerol 3-phosphate -> Glyceraldehyde 3-phosphate + Indole | cytosol | - | k141_62_32 and k141_62_38 | -
TRPS2_1: Tryptophan synthase | Indole + L-Serine <-> H2O + L-Tryptophan | cytosol | - | k141_62_32 and k141_62_38 | -
araphe3: Aromatic amino acid aminotransferase phenylalanine | Indolepyruvate + L-Phenylalanine <-> Phenylpyruvate + L-Tryptophan | cytosol | - | k141_120_12 | -
araphe1: Aromatic amino acid aminotransferase phenylalanine | 4-Methyl-2-oxopentanoate + L-Phenylalanine <-> L-Leucine + Phenylpyruvate | cytosol | - | k141_120_12 | -
aratry1: Aromatic amino acid aminotransferase tryptophan | 4-Methyl-2-oxopentanoate + L-Tryptophan <-> Indolepyruvate + L-Leucine | cytosol | - | k141_120_12 | -
aratry2: Aromatic amino acid aminotransferase tryptophan | (S)-3-Methyl-2-oxopentanoate + L-Tryptophan <-> L-Isoleucine + Indolepyruvate | cytosol | - | k141_120_12 | -
araphe2: Aromatic amino acid aminotransferase phenylalanine | (S)-3-Methyl-2-oxopentanoate + L-Phenylalanine <-> L-Isoleucine + Phenylpyruvate | cytosol | - | k141_120_12 | -
aratyr2: Aromatic amino acid aminotransferase tyrosine | (S)-3-Methyl-2-oxopentanoate + L-Tyrosine <-> 3-(4-Hydroxyphenyl)pyruvate + L-Isoleucine | cytosol | - | k141_120_12 | -
aratyr1: Aromatic amino acid aminotransferase tyrosine | 4-Methyl-2-oxopentanoate + L-Tyrosine <-> 3-(4-Hydroxyphenyl)pyruvate + L-Leucine | cytosol | - | k141_120_12 | -
aratyr3: Aromatic amino acid aminotransferase tyrosine | Phenylpyruvate + L-Tyrosine <-> 3-(4-Hydroxyphenyl)pyruvate + L-Phenylalanine | cytosol | - | k141_120_12 | -
aratyr4: Aromatic amino acid aminotransferase tyrosine | Indolepyruvate + L-Tyrosine <-> 3-(4-Hydroxyphenyl)pyruvate + L-Tryptophan | cytosol | - | k141_120_12 | -
GOR1: Glycine oxidoreductase (NADH) | Glyoxylate + 2 H+ + Nicotinamide adenine dinucleotide - reduced + Ammonia -> Glycine + H2O + Nicotinamide adenine dinucleotide | cytosol | - | k141_62_143 | -
GOX: Glycine oxidase | Glycine + H2O + O2 -> Glyoxylate + Hydrogen peroxide + H+ + Ammonia | cytosol | - | k141_22_30 | -